Histidine metabolism in an organism or community that the file does not name
Subsystem of iAF1260_fromGAMS (auz107/DS_Lab), a genome-scale metabolic model of an organism or community that the file does not name. It holds 10 reactions.
The model file names no subsystems; reactions are grouped by the subsystem or pathway that their identifiers have in BiGG, VMH, KEGG or MetaCyc, so a group may be only a fragment of its pathway.

- ATP [cytosol] + alpha-D-Ribose 5-phosphate [periplasm] ⇌ AMP [periplasm] + 5-Phospho-alpha-D-ribose 1-diphosphate [cytosol] + H+ [periplasm]. phosphoribosylpyrophosphate synthetase (EC 2.7.6.1), no gene assigned.
- 5-Phospho-alpha-D-ribose 1-diphosphate + ATP → Diphosphate + 1-(5-Phosphoribosyl)-ATP in the cytosol. ATP phosphoribosyltransferase (EC 2.4.2.17), no gene assigned.
- H2O [periplasm] + 1-(5-Phosphoribosyl)-ATP [cytosol] → 1-(5-Phosphoribosyl)-AMP [cytosol] + Diphosphate [cytosol] + H+ [periplasm]. phosphoribosyl-ATP pyrophosphatase (EC 3.6.1.31), no gene assigned.
- 1-(5-Phosphoribosyl)-AMP [cytosol] + H2O [periplasm] → 1-(5-Phosphoribosyl)-5-[(5-phosphoribosylamino)methylideneamino]imidazole-4-carboxamide [cytosol]. phosphoribosyl-AMP cyclohydrolase (EC 3.5.4.19), no gene assigned.
- 1-(5-Phosphoribosyl)-5-[(5-phosphoribosylamino)methylideneamino]imidazole-4-carboxamide ⇌ 5-[(5-phospho-1-deoxyribulos-1-ylamino)methylideneamino]-1-(5-phosphoribosyl)imidazole-4-carboxamide in the cytosol. _1-(5-phosphoribosyl)-5-[(5-phosphoribosylamino)methylideneamino)imidazole-4-carboxamide isomerase (EC 5.3.1.16), no gene assigned.
- gln-L [periplasm] + 5-[(5-phospho-1-deoxyribulos-1-ylamino)methylideneamino]-1-(5-phosphoribosyl)imidazole-4-carboxamide [cytosol] → 5-Amino-1-(5-Phospho-D-ribosyl)imidazole-4-carboxamide [cytosol] + glu-L [periplasm] + H+ [periplasm] + D-erythro-1-(Imidazol-4-yl)glycerol 3-phosphate [cytosol]. Imidazole-glycerol-3-phosphate synthase (EC 2.4.2.-, 4.1.3.-, 4.3.2.), no gene assigned.
- D-erythro-1-(Imidazol-4-yl)glycerol 3-phosphate [cytosol] → H2O [periplasm] + 3-(Imidazol-4-yl)-2-oxopropyl phosphate [cytosol]. imidazoleglycerol-phosphate dehydratase (EC 4.2.1.19), no gene assigned.
- glu-L [periplasm] + 3-(Imidazol-4-yl)-2-oxopropyl phosphate [cytosol] → 2-Oxoglutarate [periplasm] + L-Histidinol phosphate [cytosol]. histidinol-phosphate transaminase (EC 2.6.1.9), no gene assigned.
- H2O [periplasm] + L-Histidinol phosphate [cytosol] → Phosphate [periplasm] + L-Histidinol [cytosol]. histidinol-phosphatase (EC 3.1.3.15), no gene assigned.
- H2O [periplasm] + 2 Nicotinamide adenine dinucleotide [cytosol] + L-Histidinol [cytosol] → his-L [periplasm] + 3 H+ [periplasm] + 2 Nicotinamide adenine dinucleotide - reduced [cytosol]. histidinol dehydrogenase (EC 1.1.1.23), no gene assigned.